One subsystem of Model Exported from COBRA Toolbox (davissineath/oncovirus-hpv), a genome-scale metabolic model of an organism or community that the file does not name: 1466 reactions and 234 genes (part 4 of 9).
The model file names no subsystems; reactions are grouped by the subsystem or pathway that their identifiers have in BiGG, VMH, KEGG or MetaCyc, so a group may be only a fragment of its pathway.

reaction | equation | compartment | EC | gene rule | PMID
Amino Acid-Polyamine-Organocation (APC) TCDB:2.A.3.8.1 | L-asparagine [cytoplasm] + glycine [extracellular space] <-> L-asparagine [extracellular space] + glycine [cytoplasm] | several | - | HGNC:11063 | -
Amino Acid-Polyamine-Organocation (APC) TCDB:2.A.3.8.1 | L-asparagine [cytoplasm] + L-glutamine [extracellular space] <-> L-asparagine [extracellular space] + L-glutamine [cytoplasm] | several | - | HGNC:11063 | -
Amino Acid-Polyamine-Organocation (APC) TCDB:2.A.3.8.1 | L-asparagine [cytoplasm] + L-serine [extracellular space] <-> L-asparagine [extracellular space] + L-serine [cytoplasm] | several | - | HGNC:11063 | -
Amino Acid-Polyamine-Organocation (APC) TCDB:2.A.3.8.1 | L-asparagine [cytoplasm] + L-methionine [extracellular space] <-> L-asparagine [extracellular space] + L-methionine [cytoplasm] | several | - | HGNC:11063 | -
Amino Acid-Polyamine-Organocation (APC) TCDB:2.A.3.8.1 | L-asparagine [cytoplasm] + L-tryptophan [extracellular space] <-> L-asparagine [extracellular space] + L-tryptophan [cytoplasm] | several | - | HGNC:11063 and HGNC:11026 | -
Amino Acid-Polyamine-Organocation (APC) TCDB:2.A.3.8.1 | L-asparagine [cytoplasm] + L-tyrosine [extracellular space] <-> L-asparagine [extracellular space] + L-tyrosine [cytoplasm] | several | - | HGNC:11063 | -
Amino Acid-Polyamine-Organocation (APC) TCDB:2.A.3.8.1 | L-asparagine [cytoplasm] + L-cysteine [extracellular space] <-> L-asparagine [extracellular space] + L-cysteine [cytoplasm] | several | - | HGNC:11063 | -
Amino Acid-Polyamine-Organocation (APC) TCDB:2.A.3.8.1 | L-asparagine [cytoplasm] + L-leucine [extracellular space] <-> L-asparagine [extracellular space] + L-leucine [cytoplasm] | several | - | HGNC:11063 | -
Amino Acid-Polyamine-Organocation (APC) TCDB:2.A.3.8.1 | L-asparagine [cytoplasm] + L-proline [extracellular space] <-> L-asparagine [extracellular space] + L-proline [cytoplasm] | several | - | HGNC:11063 | -
Amino Acid-Polyamine-Organocation (APC) TCDB:2.A.3.8.1 | L-asparagine [extracellular space] + L-valine [cytoplasm] <-> L-asparagine [cytoplasm] + L-valine [extracellular space] | several | - | HGNC:11063 | -
Amino Acid-Polyamine-Organocation (APC) TCDB:2.A.3.8.1 | L-asparagine [extracellular space] + L-threonine [cytoplasm] <-> L-asparagine [cytoplasm] + L-threonine [extracellular space] | several | - | HGNC:11063 | -
Amino Acid-Polyamine-Organocation (APC) TCDB:2.A.3.8.1 | L-asparagine [extracellular space] + L-homoserine [cytoplasm] <-> L-asparagine [cytoplasm] + L-homoserine [extracellular space] | several | - | HGNC:11063 | -
Amino Acid-Polyamine-Organocation (APC) TCDB:2.A.3.8.1 | L-asparagine [extracellular space] + L-isoleucine [cytoplasm] <-> L-asparagine [cytoplasm] + L-isoleucine [extracellular space] | several | - | HGNC:11063 | -
Y+LAT2 Utilized transport | L-asparagine [cytoplasm] + glycine [extracellular space] + sodium(1+) [extracellular space] -> L-asparagine [extracellular space] + glycine [cytoplasm] + sodium(1+) [cytoplasm] | several | - | HGNC:11064 | -
Y+LAT2 Utilized transport | L-asparagine [extracellular space] + glycine [cytoplasm] + sodium(1+) [extracellular space] -> L-asparagine [cytoplasm] + glycine [extracellular space] + sodium(1+) [cytoplasm] | several | - | HGNC:11064 | -
Y+LAT2 Utilized transport | L-asparagine [cytoplasm] + L-methionine [extracellular space] + sodium(1+) [extracellular space] -> L-asparagine [extracellular space] + L-methionine [cytoplasm] + sodium(1+) [cytoplasm] | several | - | HGNC:11064 | -
Y+LAT2 Utilized transport | L-asparagine [extracellular space] + L-methionine [cytoplasm] + sodium(1+) [extracellular space] -> L-asparagine [cytoplasm] + L-methionine [extracellular space] + sodium(1+) [cytoplasm] | several | - | HGNC:11064 | -
Y+LAT2 Utilized transport | L-asparagine [cytoplasm] + sodium(1+) [extracellular space] + L-tryptophan [extracellular space] -> L-asparagine [extracellular space] + sodium(1+) [cytoplasm] + L-tryptophan [cytoplasm] | several | - | HGNC:11064 | -
Y+LAT2 Utilized transport | L-asparagine [extracellular space] + sodium(1+) [extracellular space] + L-tryptophan [cytoplasm] -> L-asparagine [cytoplasm] + sodium(1+) [cytoplasm] + L-tryptophan [extracellular space] | several | - | HGNC:11064 | -
Y+LAT2 Utilized transport | L-asparagine [cytoplasm] + sodium(1+) [extracellular space] + L-phenylalanine [extracellular space] -> L-asparagine [extracellular space] + sodium(1+) [cytoplasm] + L-phenylalanine [cytoplasm] | several | - | HGNC:11064 | -
Y+LAT2 Utilized transport | L-asparagine [extracellular space] + sodium(1+) [extracellular space] + L-phenylalanine [cytoplasm] -> L-asparagine [cytoplasm] + sodium(1+) [cytoplasm] + L-phenylalanine [extracellular space] | several | - | HGNC:11064 | -
Y+LAT2 Utilized transport | L-asparagine [cytoplasm] + sodium(1+) [extracellular space] + L-tyrosine [extracellular space] -> L-asparagine [extracellular space] + sodium(1+) [cytoplasm] + L-tyrosine [cytoplasm] | several | - | HGNC:11064 | -
Y+LAT2 Utilized transport | L-asparagine [extracellular space] + sodium(1+) [extracellular space] + L-tyrosine [cytoplasm] -> L-asparagine [cytoplasm] + sodium(1+) [cytoplasm] + L-tyrosine [extracellular space] | several | - | HGNC:11064 | -
Y+LAT2 Utilized transport | L-asparagine [cytoplasm] + L-leucine [extracellular space] + sodium(1+) [extracellular space] -> L-asparagine [extracellular space] + L-leucine [cytoplasm] + sodium(1+) [cytoplasm] | several | - | HGNC:11064 | -
Y+LAT2 Utilized transport | L-asparagine [extracellular space] + L-leucine [cytoplasm] + sodium(1+) [extracellular space] -> L-asparagine [cytoplasm] + L-leucine [extracellular space] + sodium(1+) [cytoplasm] | several | - | HGNC:11064 | -
Y+LAT2 Utilized transport | L-asparagine [cytoplasm] + sodium(1+) [extracellular space] + L-proline [extracellular space] -> L-asparagine [extracellular space] + sodium(1+) [cytoplasm] + L-proline [cytoplasm] | several | - | HGNC:11064 | -
Y+LAT2 Utilized transport | L-asparagine [extracellular space] + sodium(1+) [extracellular space] + L-proline [cytoplasm] -> L-asparagine [cytoplasm] + sodium(1+) [cytoplasm] + L-proline [extracellular space] | several | - | HGNC:11064 | -
Y+LAT2 Utilized transport | L-asparagine [cytoplasm] + sodium(1+) [extracellular space] + L-valine [extracellular space] -> L-asparagine [extracellular space] + sodium(1+) [cytoplasm] + L-valine [cytoplasm] | several | - | HGNC:11064 | -
Y+LAT2 Utilized transport | L-asparagine [extracellular space] + sodium(1+) [extracellular space] + L-valine [cytoplasm] -> L-asparagine [cytoplasm] + sodium(1+) [cytoplasm] + L-valine [extracellular space] | several | - | HGNC:11064 | -
Y+LAT2 Utilized transport | L-asparagine [cytoplasm] + L-homoserine [extracellular space] + sodium(1+) [extracellular space] -> L-asparagine [extracellular space] + L-homoserine [cytoplasm] + sodium(1+) [cytoplasm] | several | - | HGNC:11064 | -
Y+LAT2 Utilized transport | L-asparagine [extracellular space] + L-homoserine [cytoplasm] + sodium(1+) [extracellular space] -> L-asparagine [cytoplasm] + L-homoserine [extracellular space] + sodium(1+) [cytoplasm] | several | - | HGNC:11064 | -
Y+LAT2 Utilized transport | L-asparagine [cytoplasm] + L-isoleucine [extracellular space] + sodium(1+) [extracellular space] -> L-asparagine [extracellular space] + L-isoleucine [cytoplasm] + sodium(1+) [cytoplasm] | several | - | HGNC:11064 | -
Y+LAT2 Utilized transport | L-asparagine [extracellular space] + L-isoleucine [cytoplasm] + sodium(1+) [extracellular space] -> L-asparagine [cytoplasm] + L-isoleucine [extracellular space] + sodium(1+) [cytoplasm] | several | - | HGNC:11064 | -
Amino Acid-Polyamine-Organocation (APC) TCDB:2.A.3.8.15 | L-asparagine [cytoplasm] + L-lysinium(1+) [extracellular space] -> L-asparagine [extracellular space] + L-lysinium(1+) [cytoplasm] | several | - | HGNC:11067 | -
Y+LAT2 Utilized transport | L-asparagine [extracellular space] + L-lysinium(1+) [cytoplasm] + sodium(1+) [extracellular space] -> L-asparagine [cytoplasm] + L-lysinium(1+) [extracellular space] + sodium(1+) [cytoplasm] | several | - | HGNC:11064 | -
Amino Acid-Polyamine-Organocation (APC) TCDB:2.A.3.8.15 | L-asparagine [cytoplasm] + ornithine [extracellular space] -> L-asparagine [extracellular space] + ornithine [cytoplasm] | several | - | HGNC:11067 | -
Y+LAT2 Utilized transport | L-asparagine [extracellular space] + sodium(1+) [extracellular space] + ornithine [cytoplasm] -> L-asparagine [cytoplasm] + sodium(1+) [cytoplasm] + ornithine [extracellular space] | several | - | HGNC:11064 | -
Amino Acid-Polyamine-Organocation (APC) TCDB:2.A.3.8.15 | L-asparagine [cytoplasm] + L-histidine [extracellular space] -> L-asparagine [extracellular space] + L-histidine [cytoplasm] | several | - | HGNC:11067 | -
Y+LAT2 Utilized transport | L-asparagine [extracellular space] + L-histidine [cytoplasm] + sodium(1+) [extracellular space] -> L-asparagine [cytoplasm] + L-histidine [extracellular space] + sodium(1+) [cytoplasm] | several | - | HGNC:11064 | -
Amino Acid-Polyamine-Organocation (APC) TCDB:2.A.3.8.15 | L-asparagine [cytoplasm] + L-citrulline [extracellular space] -> L-asparagine [extracellular space] + L-citrulline [cytoplasm] | several | - | HGNC:11067 | -
Y+LAT2 Utilized transport | L-asparagine [extracellular space] + L-citrulline [cytoplasm] + sodium(1+) [extracellular space] -> L-asparagine [cytoplasm] + L-citrulline [extracellular space] + sodium(1+) [cytoplasm] | several | - | HGNC:11064 | -
Major Facilitator(MFS) TCDB:2.A.1.44.1 | L-asparagine [extracellular space] <-> L-asparagine [cytoplasm] | several | - | HGNC:9225 | -
Y+LAT2 Utilized transport | L-citrulline [cytoplasm] + L-histidine [extracellular space] <-> L-citrulline [extracellular space] + L-histidine [cytoplasm] | several | - | HGNC:11064 | -
Amino Acid-Polyamine-Organocation (APC) TCDB:2.A.3.8.15 | L-citrulline [extracellular space] + glycine [cytoplasm] -> L-citrulline [cytoplasm] + glycine [extracellular space] | several | - | HGNC:11067 | -
Y+LAT2 Utilized transport | L-citrulline [cytoplasm] + glycine [extracellular space] + sodium(1+) [extracellular space] -> L-citrulline [extracellular space] + glycine [cytoplasm] + sodium(1+) [cytoplasm] | several | - | HGNC:11064 | -
Amino Acid-Polyamine-Organocation (APC) TCDB:2.A.3.8.15 | L-citrulline [extracellular space] + L-glutamine [cytoplasm] -> L-citrulline [cytoplasm] + L-glutamine [extracellular space] | several | - | HGNC:11067 | -
Y+LAT2 Utilized transport | L-citrulline [cytoplasm] + L-glutamine [extracellular space] + sodium(1+) [extracellular space] -> L-citrulline [extracellular space] + L-glutamine [cytoplasm] + sodium(1+) [cytoplasm] | several | - | HGNC:11064 | -
Amino Acid-Polyamine-Organocation (APC) TCDB:2.A.3.8.15 | L-citrulline [extracellular space] + L-serine [cytoplasm] -> L-citrulline [cytoplasm] + L-serine [extracellular space] | several | - | HGNC:11067 | -
Y+LAT2 Utilized transport | L-citrulline [cytoplasm] + sodium(1+) [extracellular space] + L-serine [extracellular space] -> L-citrulline [extracellular space] + sodium(1+) [cytoplasm] + L-serine [cytoplasm] | several | - | HGNC:11064 | -
Amino Acid-Polyamine-Organocation (APC) TCDB:2.A.3.8.15 | L-citrulline [extracellular space] + L-methionine [cytoplasm] -> L-citrulline [cytoplasm] + L-methionine [extracellular space] | several | - | HGNC:11067 | -
Y+LAT2 Utilized transport | L-citrulline [cytoplasm] + L-methionine [extracellular space] + sodium(1+) [extracellular space] -> L-citrulline [extracellular space] + L-methionine [cytoplasm] + sodium(1+) [cytoplasm] | several | - | HGNC:11064 | -
Amino Acid-Polyamine-Organocation (APC) TCDB:2.A.3.8.15 | L-citrulline [extracellular space] + L-tryptophan [cytoplasm] -> L-citrulline [cytoplasm] + L-tryptophan [extracellular space] | several | - | HGNC:11067 | -
Y+LAT2 Utilized transport | L-citrulline [cytoplasm] + sodium(1+) [extracellular space] + L-tryptophan [extracellular space] -> L-citrulline [extracellular space] + sodium(1+) [cytoplasm] + L-tryptophan [cytoplasm] | several | - | HGNC:11064 | -
Amino Acid-Polyamine-Organocation (APC) TCDB:2.A.3.8.15 | L-citrulline [extracellular space] + L-phenylalanine [cytoplasm] -> L-citrulline [cytoplasm] + L-phenylalanine [extracellular space] | several | - | HGNC:11067 | -
Y+LAT2 Utilized transport | L-citrulline [cytoplasm] + sodium(1+) [extracellular space] + L-phenylalanine [extracellular space] -> L-citrulline [extracellular space] + sodium(1+) [cytoplasm] + L-phenylalanine [cytoplasm] | several | - | HGNC:11064 | -
Amino Acid-Polyamine-Organocation (APC) TCDB:2.A.3.8.15 | L-citrulline [extracellular space] + L-tyrosine [cytoplasm] -> L-citrulline [cytoplasm] + L-tyrosine [extracellular space] | several | - | HGNC:11067 | -
Y+LAT2 Utilized transport | L-citrulline [cytoplasm] + sodium(1+) [extracellular space] + L-tyrosine [extracellular space] -> L-citrulline [extracellular space] + sodium(1+) [cytoplasm] + L-tyrosine [cytoplasm] | several | - | HGNC:11064 | -
Amino Acid-Polyamine-Organocation (APC) TCDB:2.A.3.8.15 | L-citrulline [extracellular space] + L-cysteine [cytoplasm] -> L-citrulline [cytoplasm] + L-cysteine [extracellular space] | several | - | HGNC:11067 | -
Y+LAT2 Utilized transport | L-citrulline [cytoplasm] + L-cysteine [extracellular space] + sodium(1+) [extracellular space] -> L-citrulline [extracellular space] + L-cysteine [cytoplasm] + sodium(1+) [cytoplasm] | several | - | HGNC:11064 | -
Amino Acid-Polyamine-Organocation (APC) TCDB:2.A.3.8.15 | L-citrulline [extracellular space] + L-leucine [cytoplasm] -> L-citrulline [cytoplasm] + L-leucine [extracellular space] | several | - | HGNC:11067 | -
Y+LAT2 Utilized transport | L-citrulline [cytoplasm] + L-leucine [extracellular space] + sodium(1+) [extracellular space] -> L-citrulline [extracellular space] + L-leucine [cytoplasm] + sodium(1+) [cytoplasm] | several | - | HGNC:11064 | -
Amino Acid-Polyamine-Organocation (APC) TCDB:2.A.3.8.15 | L-citrulline [extracellular space] + L-proline [cytoplasm] -> L-citrulline [cytoplasm] + L-proline [extracellular space] | several | - | HGNC:11067 | -
Y+LAT2 Utilized transport | L-citrulline [cytoplasm] + sodium(1+) [extracellular space] + L-proline [extracellular space] -> L-citrulline [extracellular space] + sodium(1+) [cytoplasm] + L-proline [cytoplasm] | several | - | HGNC:11064 | -
Amino Acid-Polyamine-Organocation (APC) TCDB:2.A.3.8.15 | L-citrulline [extracellular space] + L-valine [cytoplasm] -> L-citrulline [cytoplasm] + L-valine [extracellular space] | several | - | HGNC:11067 | -
Y+LAT2 Utilized transport | L-citrulline [cytoplasm] + sodium(1+) [extracellular space] + L-valine [extracellular space] -> L-citrulline [extracellular space] + sodium(1+) [cytoplasm] + L-valine [cytoplasm] | several | - | HGNC:11064 | -
Amino Acid-Polyamine-Organocation (APC) TCDB:2.A.3.8.15 | L-citrulline [extracellular space] + L-threonine [cytoplasm] -> L-citrulline [cytoplasm] + L-threonine [extracellular space] | several | - | HGNC:11067 | -
Y+LAT2 Utilized transport | L-citrulline [cytoplasm] + sodium(1+) [extracellular space] + L-threonine [extracellular space] -> L-citrulline [extracellular space] + sodium(1+) [cytoplasm] + L-threonine [cytoplasm] | several | - | HGNC:11064 | -
Amino Acid-Polyamine-Organocation (APC) TCDB:2.A.3.8.15 | L-citrulline [extracellular space] + L-homoserine [cytoplasm] -> L-citrulline [cytoplasm] + L-homoserine [extracellular space] | several | - | HGNC:11067 | -
Y+LAT2 Utilized transport | L-citrulline [cytoplasm] + L-homoserine [extracellular space] + sodium(1+) [extracellular space] -> L-citrulline [extracellular space] + L-homoserine [cytoplasm] + sodium(1+) [cytoplasm] | several | - | HGNC:11064 | -
Amino Acid-Polyamine-Organocation (APC) TCDB:2.A.3.8.15 | L-citrulline [extracellular space] + L-isoleucine [cytoplasm] -> L-citrulline [cytoplasm] + L-isoleucine [extracellular space] | several | - | HGNC:11067 | -
Y+LAT2 Utilized transport | L-citrulline [cytoplasm] + L-isoleucine [extracellular space] + sodium(1+) [extracellular space] -> L-citrulline [extracellular space] + L-isoleucine [cytoplasm] + sodium(1+) [cytoplasm] | several | - | HGNC:11064 | -
L-isoleucine transport via diffusion (extracellular to cytosol) | L-isoleucine [extracellular space] <-> L-isoleucine [cytoplasm] | several | - | HGNC:23087 or HGNC:9225 | -
Amino Acid-Polyamine-Organocation (APC) TCDB:2.A.3.8.1 | glycine [extracellular space] + L-isoleucine [cytoplasm] <-> glycine [cytoplasm] + L-isoleucine [extracellular space] | several | - | HGNC:11063 | -
glycine reversible transport via proton symport | glycine [extracellular space] + H+ [extracellular space] <-> glycine [cytoplasm] + H+ [cytoplasm] | several | - | HGNC:18761 or HGNC:18762 | -
Glycine secretion via secretory vesicle (ATP driven) | ATP(4-) [cytoplasm] + glycine [cytoplasm] + H2O [cytoplasm] -> ADP(3-) [cytoplasm] + glycine [extracellular space] + H+ [cytoplasm] + phosphate [cytoplasm] | several | - | HGNC:11018 | -
glycine transport via sodium symport | glycine [extracellular space] + sodium(1+) [extracellular space] -> glycine [cytoplasm] + sodium(1+) [cytoplasm] | several | - | HGNC:11047 or HGNC:13447 or HGNC:13448 or (HGNC:13557 and HGNC:27960) or HGNC:14679 or (HGNC:27960 and HGNC:29437) | -
D-Serine/Glycine reversible exchange | glycine [cytoplasm] + D-serine [extracellular space] <-> glycine [extracellular space] + D-serine [cytoplasm] | several | - | HGNC:11026 and HGNC:11058 | -
L-Serine/Glycine reversible exchange | glycine [cytoplasm] + L-serine [extracellular space] <-> glycine [extracellular space] + L-serine [cytoplasm] | several | - | HGNC:11026 and HGNC:11058 | -
L-threonine/glycine reversible exchange | glycine [cytoplasm] + L-threonine [extracellular space] <-> glycine [extracellular space] + L-threonine [cytoplasm] | several | - | HGNC:11026 and HGNC:11058 | -
Amino Acid-Polyamine-Organocation (APC) TCDB:2.A.3.8.1 | L-glutamine [cytoplasm] + glycine [extracellular space] <-> L-glutamine [extracellular space] + glycine [cytoplasm] | several | - | HGNC:11063 | -
L-cysteine/L-glutamine Na-dependent exchange (Gln-L in) | L-cysteine [cytoplasm] + L-glutamine [extracellular space] + sodium(1+) [extracellular space] -> L-cysteine [extracellular space] + L-glutamine [cytoplasm] + sodium(1+) [cytoplasm] | several | - | HGNC:10943 | -
L-cysteine/L-glutamine Na-dependent exchange (Cys-L in) | L-cysteine [extracellular space] + L-glutamine [cytoplasm] + sodium(1+) [extracellular space] -> L-cysteine [cytoplasm] + L-glutamine [extracellular space] + sodium(1+) [cytoplasm] | several | - | HGNC:10943 | -
L-cysteine transport via diffusion (extracellular to cytosol) | L-cysteine [extracellular space] <-> L-cysteine [cytoplasm] | several | - | HGNC:23087 | -
L-serine/L-cysteine Na-dependent exchange (Ser-L in) | L-cysteine [cytoplasm] + sodium(1+) [extracellular space] + L-serine [extracellular space] -> L-cysteine [extracellular space] + sodium(1+) [cytoplasm] + L-serine [cytoplasm] | several | - | HGNC:10942 or HGNC:10943 | -
L-serine/L-cysteine Na-dependent exchange (Cys-L in) | L-cysteine [extracellular space] + sodium(1+) [extracellular space] + L-serine [cytoplasm] -> L-cysteine [cytoplasm] + sodium(1+) [cytoplasm] + L-serine [extracellular space] | several | - | HGNC:10942 or HGNC:10943 | -
L-cysteine/L-threonine Na-dependent exchange (Thr-L in) | L-cysteine [cytoplasm] + sodium(1+) [extracellular space] + L-threonine [extracellular space] -> L-cysteine [extracellular space] + sodium(1+) [cytoplasm] + L-threonine [cytoplasm] | several | - | HGNC:10942 or HGNC:10943 | -
L-cysteine/L-threonine Na-dependent exchange (Cys-L in) | L-cysteine [extracellular space] + sodium(1+) [extracellular space] + L-threonine [cytoplasm] -> L-cysteine [cytoplasm] + sodium(1+) [cytoplasm] + L-threonine [extracellular space] | several | - | HGNC:10942 or HGNC:10943 | -
Amino Acid-Polyamine-Organocation (APC) TCDB:2.A.3.8.1 | L-cysteine [cytoplasm] + L-serine [extracellular space] <-> L-cysteine [extracellular space] + L-serine [cytoplasm] | several | - | HGNC:11063 | -
Amino Acid-Polyamine-Organocation (APC) TCDB:2.A.3.8.1 | L-cysteine [cytoplasm] + L-methionine [extracellular space] <-> L-cysteine [extracellular space] + L-methionine [cytoplasm] | several | - | HGNC:11063 | -
Amino Acid-Polyamine-Organocation (APC) TCDB:2.A.3.8.1 | L-cysteine [cytoplasm] + L-tryptophan [extracellular space] <-> L-cysteine [extracellular space] + L-tryptophan [cytoplasm] | several | - | HGNC:11063 | -
Amino Acid-Polyamine-Organocation (APC) TCDB:2.A.3.8.1 | L-cysteine [cytoplasm] + L-tyrosine [extracellular space] <-> L-cysteine [extracellular space] + L-tyrosine [cytoplasm] | several | - | HGNC:11063 | -
Amino Acid-Polyamine-Organocation (APC) TCDB:2.A.3.8.1 | L-cysteine [extracellular space] + L-leucine [cytoplasm] <-> L-cysteine [cytoplasm] + L-leucine [extracellular space] | several | - | HGNC:11063 | -
Amino Acid-Polyamine-Organocation (APC) TCDB:2.A.3.8.1 | L-cysteine [extracellular space] + L-proline [cytoplasm] <-> L-cysteine [cytoplasm] + L-proline [extracellular space] | several | - | HGNC:11063 | -
Amino Acid-Polyamine-Organocation (APC) TCDB:2.A.3.8.1 | L-cysteine [extracellular space] + L-valine [cytoplasm] <-> L-cysteine [cytoplasm] + L-valine [extracellular space] | several | - | HGNC:11063 | -
Amino Acid-Polyamine-Organocation (APC) TCDB:2.A.3.8.1 | L-cysteine [extracellular space] + L-threonine [cytoplasm] <-> L-cysteine [cytoplasm] + L-threonine [extracellular space] | several | - | HGNC:11063 | -
Amino Acid-Polyamine-Organocation (APC) TCDB:2.A.3.8.1 | L-cysteine [extracellular space] + L-homoserine [cytoplasm] <-> L-cysteine [cytoplasm] + L-homoserine [extracellular space] | several | - | HGNC:11063 | -
Amino Acid-Polyamine-Organocation (APC) TCDB:2.A.3.8.1 | L-cysteine [extracellular space] + L-isoleucine [cytoplasm] <-> L-cysteine [cytoplasm] + L-isoleucine [extracellular space] | several | - | HGNC:11063 | -
Y+LAT2 Utilized transport | L-cysteine [cytoplasm] + glycine [extracellular space] + sodium(1+) [extracellular space] -> L-cysteine [extracellular space] + glycine [cytoplasm] + sodium(1+) [cytoplasm] | several | - | HGNC:11064 | -
Y+LAT2 Utilized transport | L-cysteine [extracellular space] + glycine [cytoplasm] + sodium(1+) [extracellular space] -> L-cysteine [cytoplasm] + glycine [extracellular space] + sodium(1+) [cytoplasm] | several | - | HGNC:11064 | -
Y+LAT2 Utilized transport | L-cysteine [cytoplasm] + L-methionine [extracellular space] + sodium(1+) [extracellular space] -> L-cysteine [extracellular space] + L-methionine [cytoplasm] + sodium(1+) [cytoplasm] | several | - | HGNC:11064 | -
Y+LAT2 Utilized transport | L-cysteine [extracellular space] + L-methionine [cytoplasm] + sodium(1+) [extracellular space] -> L-cysteine [cytoplasm] + L-methionine [extracellular space] + sodium(1+) [cytoplasm] | several | - | HGNC:11064 | -
Y+LAT2 Utilized transport | L-cysteine [cytoplasm] + sodium(1+) [extracellular space] + L-tryptophan [extracellular space] -> L-cysteine [extracellular space] + sodium(1+) [cytoplasm] + L-tryptophan [cytoplasm] | several | - | HGNC:11064 | -
Y+LAT2 Utilized transport | L-cysteine [extracellular space] + sodium(1+) [extracellular space] + L-tryptophan [cytoplasm] -> L-cysteine [cytoplasm] + sodium(1+) [cytoplasm] + L-tryptophan [extracellular space] | several | - | HGNC:11064 | -
Y+LAT2 Utilized transport | L-cysteine [cytoplasm] + sodium(1+) [extracellular space] + L-phenylalanine [extracellular space] -> L-cysteine [extracellular space] + sodium(1+) [cytoplasm] + L-phenylalanine [cytoplasm] | several | - | HGNC:11064 | -
Y+LAT2 Utilized transport | L-cysteine [extracellular space] + sodium(1+) [extracellular space] + L-phenylalanine [cytoplasm] -> L-cysteine [cytoplasm] + sodium(1+) [cytoplasm] + L-phenylalanine [extracellular space] | several | - | HGNC:11064 | -
Y+LAT2 Utilized transport | L-cysteine [cytoplasm] + sodium(1+) [extracellular space] + L-tyrosine [extracellular space] -> L-cysteine [extracellular space] + sodium(1+) [cytoplasm] + L-tyrosine [cytoplasm] | several | - | HGNC:11064 | -
Y+LAT2 Utilized transport | L-cysteine [extracellular space] + sodium(1+) [extracellular space] + L-tyrosine [cytoplasm] -> L-cysteine [cytoplasm] + sodium(1+) [cytoplasm] + L-tyrosine [extracellular space] | several | - | HGNC:11064 | -
Y+LAT2 Utilized transport | L-cysteine [cytoplasm] + L-leucine [extracellular space] + sodium(1+) [extracellular space] -> L-cysteine [extracellular space] + L-leucine [cytoplasm] + sodium(1+) [cytoplasm] | several | - | HGNC:11064 | -
Y+LAT2 Utilized transport | L-cysteine [extracellular space] + L-leucine [cytoplasm] + sodium(1+) [extracellular space] -> L-cysteine [cytoplasm] + L-leucine [extracellular space] + sodium(1+) [cytoplasm] | several | - | HGNC:11064 | -
Y+LAT2 Utilized transport | L-cysteine [cytoplasm] + sodium(1+) [extracellular space] + L-proline [extracellular space] -> L-cysteine [extracellular space] + sodium(1+) [cytoplasm] + L-proline [cytoplasm] | several | - | HGNC:11064 | -
Y+LAT2 Utilized transport | L-cysteine [extracellular space] + sodium(1+) [extracellular space] + L-proline [cytoplasm] -> L-cysteine [cytoplasm] + sodium(1+) [cytoplasm] + L-proline [extracellular space] | several | - | HGNC:11064 | -
Y+LAT2 Utilized transport | L-cysteine [cytoplasm] + sodium(1+) [extracellular space] + L-valine [extracellular space] -> L-cysteine [extracellular space] + sodium(1+) [cytoplasm] + L-valine [cytoplasm] | several | - | HGNC:11064 | -
Y+LAT2 Utilized transport | L-cysteine [extracellular space] + sodium(1+) [extracellular space] + L-valine [cytoplasm] -> L-cysteine [cytoplasm] + sodium(1+) [cytoplasm] + L-valine [extracellular space] | several | - | HGNC:11064 | -
Y+LAT2 Utilized transport | L-cysteine [cytoplasm] + L-homoserine [extracellular space] + sodium(1+) [extracellular space] -> L-cysteine [extracellular space] + L-homoserine [cytoplasm] + sodium(1+) [cytoplasm] | several | - | HGNC:11064 | -
Y+LAT2 Utilized transport | L-cysteine [extracellular space] + L-homoserine [cytoplasm] + sodium(1+) [extracellular space] -> L-cysteine [cytoplasm] + L-homoserine [extracellular space] + sodium(1+) [cytoplasm] | several | - | HGNC:11064 | -
Y+LAT2 Utilized transport | L-cysteine [cytoplasm] + L-isoleucine [extracellular space] + sodium(1+) [extracellular space] -> L-cysteine [extracellular space] + L-isoleucine [cytoplasm] + sodium(1+) [cytoplasm] | several | - | HGNC:11064 | -
Y+LAT2 Utilized transport | L-cysteine [extracellular space] + L-isoleucine [cytoplasm] + sodium(1+) [extracellular space] -> L-cysteine [cytoplasm] + L-isoleucine [extracellular space] + sodium(1+) [cytoplasm] | several | - | HGNC:11064 | -
Amino Acid-Polyamine-Organocation (APC) TCDB:2.A.3.8.15 | L-cysteine [cytoplasm] + L-lysinium(1+) [extracellular space] -> L-cysteine [extracellular space] + L-lysinium(1+) [cytoplasm] | several | - | HGNC:11067 | -
Y+LAT2 Utilized transport | L-cysteine [extracellular space] + L-lysinium(1+) [cytoplasm] + sodium(1+) [extracellular space] -> L-cysteine [cytoplasm] + L-lysinium(1+) [extracellular space] + sodium(1+) [cytoplasm] | several | - | HGNC:11064 | -
Amino Acid-Polyamine-Organocation (APC) TCDB:2.A.3.8.15 | L-cysteine [cytoplasm] + ornithine [extracellular space] -> L-cysteine [extracellular space] + ornithine [cytoplasm] | several | - | HGNC:11067 | -
Y+LAT2 Utilized transport | L-cysteine [extracellular space] + sodium(1+) [extracellular space] + ornithine [cytoplasm] -> L-cysteine [cytoplasm] + sodium(1+) [cytoplasm] + ornithine [extracellular space] | several | - | HGNC:11064 | -
Amino Acid-Polyamine-Organocation (APC) TCDB:2.A.3.8.15 | L-cysteine [cytoplasm] + L-histidine [extracellular space] -> L-cysteine [extracellular space] + L-histidine [cytoplasm] | several | - | HGNC:11067 | -
Y+LAT2 Utilized transport | L-cysteine [extracellular space] + L-histidine [cytoplasm] + sodium(1+) [extracellular space] -> L-cysteine [cytoplasm] + L-histidine [extracellular space] + sodium(1+) [cytoplasm] | several | - | HGNC:11064 | -
transport of L-Cysteine into the cell coupled with co-transport with Sodium and counter transport with proton by SNAT5 transporter. | L-cysteine [extracellular space] + H+ [cytoplasm] + sodium(1+) [extracellular space] <-> L-cysteine [cytoplasm] + H+ [extracellular space] + sodium(1+) [cytoplasm] | several | - | HGNC:18070 | -
L-ascorbate transport via proton symport | L-ascorbate [extracellular space] + sodium(1+) [extracellular space] <-> L-ascorbate [cytoplasm] + sodium(1+) [cytoplasm] | several | - | HGNC:10973 or HGNC:10974 | -
L-ascorbate transport via facilitated diffusion | L-ascorbate [extracellular space] <-> L-ascorbate [cytoplasm] | several | - | - | -
calcium / sodium antiporter (1:3), reversible | calcium(2+) [cytoplasm] + 3 sodium(1+) [extracellular space] <-> calcium(2+) [extracellular space] + 3 sodium(1+) [cytoplasm] | several | - | HGNC:11068 or HGNC:11069 or HGNC:11070 | -
Na+/Ca2+-K+ exchange | calcium(2+) [extracellular space] + potassium(1+) [extracellular space] + 4 sodium(1+) [cytoplasm] <-> calcium(2+) [cytoplasm] + potassium(1+) [cytoplasm] + 4 sodium(1+) [extracellular space] | several | - | HGNC:10975 or HGNC:10976 or HGNC:10977 or HGNC:10978 | -
Ca ATPase | ATP(4-) [cytoplasm] + calcium(2+) [cytoplasm] + H2O [cytoplasm] -> ADP(3-) [cytoplasm] + calcium(2+) [extracellular space] + H+ [extracellular space] + phosphate [cytoplasm] | several | - | HGNC:814 or HGNC:815 or HGNC:816 or HGNC:817 | -
Na+/Ca2+-NH4+ exchange | calcium(2+) [extracellular space] + 4 sodium(1+) [cytoplasm] + ammonium [extracellular space] <-> calcium(2+) [cytoplasm] + 4 sodium(1+) [extracellular space] + ammonium [cytoplasm] | several | - | HGNC:10975 or HGNC:10976 | -
adenosine transport (Na/Adn cotransport) | adenosine [extracellular space] + sodium(1+) [extracellular space] -> adenosine [cytoplasm] + sodium(1+) [cytoplasm] | several | - | HGNC:11001 or HGNC:11002 or HGNC:16484 | -
adenosine facilated transport in cytosol | adenosine [extracellular space] <-> adenosine [cytoplasm] | several | - | HGNC:11003 or HGNC:11004 | -
adenosine transport CNT3 | adenosine [extracellular space] + H+ [extracellular space] <-> adenosine [cytoplasm] + H+ [cytoplasm] | several | - | HGNC:16484 or HGNC:23097 | -
choline, sodium cotransport | choline [extracellular space] + sodium(1+) [extracellular space] <-> choline [cytoplasm] + sodium(1+) [cytoplasm] | several | - | HGNC:14025 | -
Choline uniport | choline [extracellular space] <-> choline [cytoplasm] | several | - | HGNC:10966 or HGNC:10969 | -
citrate transport via sodium symport | citrate(3-) [extracellular space] + 2 sodium(1+) [extracellular space] <-> citrate(3-) [cytoplasm] + 2 sodium(1+) [cytoplasm] | several | - | HGNC:10917 | -
Active transport | citrate(3-) [extracellular space] + H+ [extracellular space] <-> citrate(3-) [cytoplasm] + H+ [cytoplasm] | several | - | - | -
citrate transport via sodium symport | citrate(3-) [extracellular space] + 4 sodium(1+) [extracellular space] <-> citrate(3-) [cytoplasm] + 4 sodium(1+) [cytoplasm] | several | - | HGNC:23089 | -
Creatine transport (sodium symport) (2:1) | creatine [extracellular space] + 2 sodium(1+) [extracellular space] <-> creatine [cytoplasm] + 2 sodium(1+) [cytoplasm] | several | - | HGNC:11055 | -
Neurotransmitter:Sodium Symporter (NSS) TCDB:2.A.22.3.4 | creatine [cytoplasm] <-> creatine [extracellular space] | several | - | HGNC:11055 | -
fatty acid electroneutral transport | sodium(1+) [cytoplasm] + palmitate [cytoplasm] <-> sodium(1+) [extracellular space] + palmitate [extracellular space] | several | - | HGNC:10995 or HGNC:10997 or HGNC:10998 | -
D-aspartate transport via Na, H symport and K antiport | D-aspartate(1-) [extracellular space] + H+ [extracellular space] + potassium(1+) [cytoplasm] + 3 sodium(1+) [extracellular space] -> D-aspartate(1-) [cytoplasm] + H+ [cytoplasm] + potassium(1+) [extracellular space] + 3 sodium(1+) [cytoplasm] | several | - | HGNC:10939 or HGNC:10940 or HGNC:10941 or HGNC:10944 or HGNC:10945 | -
D-aspartate transport, extracellular | D-aspartate(1-) [cytoplasm] <-> D-aspartate(1-) [extracellular space] | several | - | - | -
H+/K+ gastric/non-gastric P-ATPase and ABC ATPase | ATP(4-) [cytoplasm] + H2O [cytoplasm] + potassium(1+) [extracellular space] -> ADP(3-) [cytoplasm] + H+ [extracellular space] + potassium(1+) [cytoplasm] + phosphate [cytoplasm] | several | 3.6.3.10, 3.6.3.12 | HGNC:819 and HGNC:820 | -
L-aspartate transport via Na, H symport and K antiport | L-aspartate(1-) [extracellular space] + H+ [extracellular space] + potassium(1+) [cytoplasm] + 3 sodium(1+) [extracellular space] -> L-aspartate(1-) [cytoplasm] + H+ [cytoplasm] + potassium(1+) [extracellular space] + 3 sodium(1+) [cytoplasm] | several | - | HGNC:10939 or HGNC:10940 or HGNC:10941 or HGNC:10944 or HGNC:10945 | -
diffusion of aspartate into blood | L-aspartate(1-) [cytoplasm] -> L-aspartate(1-) [extracellular space] | several | - | - | -
aspartate intake by system ASCT-1 transporter | L-aspartate(1-) [extracellular space] + sodium(1+) [extracellular space] + L-proline [cytoplasm] -> L-aspartate(1-) [cytoplasm] + sodium(1+) [cytoplasm] + L-proline [extracellular space] | several | - | HGNC:10942 | -
fatty acid electroneutral transport | sodium(1+) [cytoplasm] + oleate [cytoplasm] <-> sodium(1+) [extracellular space] + oleate [extracellular space] | several | - | HGNC:10995 | -
Biotin transport via sodium symport | ATP(4-) [cytoplasm] + biotinate [extracellular space] + H2O [cytoplasm] + sodium(1+) [extracellular space] -> ADP(3-) [cytoplasm] + biotinate [cytoplasm] + H+ [cytoplasm] + sodium(1+) [cytoplasm] + phosphate [cytoplasm] | several | - | HGNC:11041 | -
Biotin reversible transport via proton symport | biotinate [extracellular space] + H+ [extracellular space] <-> biotinate [cytoplasm] + H+ [cytoplasm] | several | - | HGNC:10922 | -
fatty acid electroneutral transport | sodium(1+) [cytoplasm] + stearate [cytoplasm] <-> sodium(1+) [extracellular space] + stearate [extracellular space] | several | - | HGNC:10995 | -
L-carnitine inward transport by Na+ symport | (R)-carnitine [extracellular space] + sodium(1+) [extracellular space] -> (R)-carnitine [cytoplasm] + sodium(1+) [cytoplasm] | several | - | HGNC:10969 | -
L-carnitine reversible transport | (R)-carnitine [extracellular space] <-> (R)-carnitine [cytoplasm] | several | - | HGNC:10969 | -
L-carnitine outward transport (H+ antiport) | (R)-carnitine [cytoplasm] + H+ [extracellular space] -> (R)-carnitine [extracellular space] + H+ [cytoplasm] | several | - | HGNC:10968 | -
carnitine transport by ATB0 | chloride [extracellular space] + (R)-carnitine [extracellular space] + 2 sodium(1+) [extracellular space] -> chloride [cytoplasm] + (R)-carnitine [cytoplasm] + 2 sodium(1+) [cytoplasm] | several | - | HGNC:11047 | -
fatty acid electroneutral transport | arachidate [cytoplasm] + sodium(1+) [cytoplasm] <-> arachidate [extracellular space] + sodium(1+) [extracellular space] | several | - | HGNC:10999 | -
arachidate transport by FAT | arachidate [extracellular space] -> arachidate [cytoplasm] | several | - | - | -
cytidine transport in via sodium symport | cytidine [extracellular space] + sodium(1+) [extracellular space] -> cytidine [cytoplasm] + sodium(1+) [cytoplasm] | several | - | HGNC:11001 or HGNC:16484 | -
cytidine facilated transport in cytosol | cytidine [extracellular space] <-> cytidine [cytoplasm] | several | - | HGNC:11003 or HGNC:11004 | -
cytidine transport in via proton symport, reversible | cytidine [extracellular space] + H+ [extracellular space] <-> cytidine [cytoplasm] + H+ [cytoplasm] | several | - | HGNC:16484 | -
fatty acid electroneutral transport | arachidonate [cytoplasm] + sodium(1+) [cytoplasm] <-> arachidonate [extracellular space] + sodium(1+) [extracellular space] | several | - | HGNC:10999 | -
fatty acid transport via diffusion | arachidonate [extracellular space] <-> arachidonate [cytoplasm] | several | - | HGNC:10999 | -
ATP-binding Cassette (ABC) TCDB:3.A.1.211.1 | arachidonate [cytoplasm] + ATP(4-) [cytoplasm] + H2O [cytoplasm] -> ADP(3-) [cytoplasm] + arachidonate [extracellular space] + H+ [cytoplasm] + phosphate [cytoplasm] | several | - | HGNC:29 | -
Resistance-Nodulation-Cell Division (RND) TCDB:2.A.60.1.2 | arachidonate [extracellular space] + glutathionate(1-) [cytoplasm] + hydrogencarbonate [cytoplasm] <-> arachidonate [cytoplasm] + glutathionate(1-) [extracellular space] + hydrogencarbonate [extracellular space] | several | - | HGNC:10955 | -
Resistance-Nodulation-Cell Division (RND) TCDB:2.A.60.1.14 | glutathionate(1-) [cytoplasm] + hydrogencarbonate [cytoplasm] + taurocholate [extracellular space] <-> glutathionate(1-) [extracellular space] + hydrogencarbonate [extracellular space] + taurocholate [cytoplasm] | several | - | HGNC:10956 | -
Resistance-Nodulation-Cell Division (RND) TCDB:2.A.60.1.14 | glutathionate(1-) [cytoplasm] + hydrogencarbonate [cytoplasm] + taurochenodeoxycholate [extracellular space] <-> glutathionate(1-) [extracellular space] + hydrogencarbonate [extracellular space] + taurochenodeoxycholate [cytoplasm] | several | - | HGNC:10956 | -
Resistance-Nodulation-Cell Division (RND) TCDB:2.A.60.1.14 | glutathionate(1-) [cytoplasm] + hydrogencarbonate [cytoplasm] + L-thyroxine [extracellular space] <-> glutathionate(1-) [extracellular space] + hydrogencarbonate [extracellular space] + L-thyroxine [cytoplasm] | several | - | HGNC:10956 | -

Subsystem: Transport, extracellular